One subsystem of Generated from BioCyc Pathway/Genome Database (streppneumo/isp), a genome-scale metabolic model of an organism or community that the file does not name: 10 reactions.
The model file names no subsystems; reactions are grouped by the subsystem or pathway that their identifiers have in BiGG, VMH, KEGG or MetaCyc, so a group may be only a fragment of its pathway.

- a menaquinol: [CCO-CYTOSOL] + fumarate: C4H2O4 [CCO-IN] => a menaquinone: [CCO-CYTOSOL] + succinate: C4H4O4 [CCO-IN]. FRD, no gene assigned.
- phosphoenolpyruvate: C3H2O6P + bicarbonate: CHO3 => phosphate: HO4P + oxaloacetate: C4H2O5 in the CCO-CYTOSOL. PEP carboxylase, no gene assigned.
- H+: H + oxaloacetate: C4H2O5 + NADH: C21H27N7O14P2 => (S)-malate: C4H4O5 + NAD+: C21H26N7O14P2 in the CCO-CYTOSOL. (S)-malate:NAD+ oxidoreductase, no gene assigned.
- (S)-malate: C4H4O5 => fumarate: C4H2O4 + H2O: H2O in the CCO-CYTOSOL. (S)-Malate hydro-lyase, no gene assigned.
- cis-aconitate: C6H3O6 + H2O: H2O => D-threo-isocitrate: C6H5O7 in the CCO-CYTOSOL. 2-methylaconitate hydratase, no gene assigned.
- D-threo-isocitrate: C6H5O7 + NADP+: C21H25N7O17P3 => 2-oxoglutarate: C5H4O5 + CO2: CO2 + NADPH: C21H26N7O17P3 in the CCO-CYTOSOL. IDH (ambiguous), no gene assigned.
- oxaloacetate: C4H2O5 + acetyl-CoA: C23H34N7O17P3S + H2O: H2O => H+: H + citrate: C6H5O7 + coenzyme A: C21H32N7O16P3S in the CCO-CYTOSOL. Citrate oxaloacetate-lyase ((pro-3S)-CH2COO- -> acetyl-CoA), no gene assigned.
- citrate: C6H5O7 => cis-aconitate: C6H3O6 + H2O: H2O in the CCO-CYTOSOL. citrate hydro-lyase, no gene assigned.
- pyruvate: C3H3O3 + coenzyme A: C21H32N7O16P3S => formate: CHO2 + acetyl-CoA: C23H34N7O17P3S in the CCO-CYTOSOL. Acetyl-CoA:formate C-acetyltransferase, no gene assigned.
- H+: H + formate: CHO2 => CO2: CO2 + H2: H2 in the CCO-CYTOSOL. Formate-hydrogen lyase, no gene assigned.

Subsystem: mixed acid fermentation